One subsystem of CP022562 (sDiegoMart/coralme), a genome-scale metabolic model of an organism or community that the file does not name: 44 reactions and 58 genes.
The model file names no subsystems; reactions are grouped by the subsystem or pathway that their identifiers have in BiGG, VMH, KEGG or MetaCyc, so a group may be only a fragment of its pathway.

reaction | equation | compartment | EC | gene rule | PMID
GLUt2rppirr | H+ [periplasm] + L-Glutamate [periplasm] → L-Glutamate [cytosol] + H+ [cytosol] | several | - | G_PA14_72340 [CHR29_00455] | -
Glycine transport via ABC system | ATP [cytosol] + H2O [cytosol] + Glycine [periplasm] → ADP [cytosol] + Phosphate [cytosol] + H+ [cytosol] + Glycine [cytosol] | several | - | G_PA14_14100 [CHR29_22965] | -
GLYCLTt4pprev | Sodium [periplasm] + Glycolate [periplasm] ⇌ Sodium [cytosol] + Glycolate [cytosol] | several | - | G_PA14_22350 [CHR29_06785] | -
Octadecanoate transport via proton symport | H+ [periplasm] + Octadecanoate (n-C18:0) [periplasm] → H+ [cytosol] + Octadecanoate (n-C18:0) [cytosol] | several | - | G_PA14_27920 [CHR29_09160] | -
Octadecenoate transport via proton symport | H+ [periplasm] + Octadecenoate (n-C18:1) [periplasm] → H+ [cytosol] + Octadecenoate (n-C18:1) [cytosol] | several | - | G_PA14_27920 [CHR29_09160] | -
rJB00232 | ATP [cytosol] + H2O [cytosol] + trans-4-Hydroxy-L-proline [extracellular space] ⇌ ADP [cytosol] + Phosphate [cytosol] + H+ [cytosol] + trans-4-Hydroxy-L-proline [cytosol] | several | 3.6.3.32 | G_PA14_67270 [CHR29_12340] and G_PA14_67280 [CHR29_12345] and G_PA14_67300 [CHR29_12350] | -
Dipeptide transport via ABC system (ala-gly) | ATP [cytosol] + H2O [cytosol] + L-alanylglycine [extracellular space] → ADP [cytosol] + Phosphate [cytosol] + H+ [cytosol] + L-alanylglycine [cytosol] | several | 3.6.3.23, 3.A.1.5.- | G_PA14_58440 [CHR29_04965] and G_PA14_58450 [CHR29_04960] and G_PA14_58470 [CHR29_04955] and G_PA14_58490 [CHR29_04950] | -
Dipeptide transport via ABC system (gly-glu) | ATP [cytosol] + H2O [cytosol] + gly-glu-L [extracellular space] → ADP [cytosol] + Phosphate [cytosol] + H+ [cytosol] + gly-glu-L [cytosol] | several | - | G_PA14_58440 [CHR29_04965] and G_PA14_58450 [CHR29_04960] and G_PA14_58470 [CHR29_04955] and G_PA14_58490 [CHR29_04950] | -
Dipeptide transport via ABC system (gly-pro-L) | ATP [cytosol] + H2O [cytosol] + gly-pro-L [extracellular space] → ADP [cytosol] + Phosphate [cytosol] + H+ [cytosol] + gly-pro-L [cytosol] | several | 3.A.1.5.- | G_PA14_58440 [CHR29_04965] and G_PA14_58450 [CHR29_04960] and G_PA14_58470 [CHR29_04955] and G_PA14_58490 [CHR29_04950] | -
PQS release | 2-heptyl-3-hydroxy-4-quinolone [cytosol] ⇌ 2-heptyl-3-hydroxy-4-quinolone [extracellular space] | several | - | - | -
phosphonate transport via ABC system | ATP [cytosol] + H2O [cytosol] + Phosphonate [extracellular space] → ADP [cytosol] + Phosphate [cytosol] + H+ [cytosol] + Phosphonate [cytosol] | several | 2.7.8.37, 3.6.3.28 | G_PA14_21160 [CHR29_04675] and G_PA14_21175 [CHR29_04670] and G_PA14_21150 [CHR29_04680] and G_PA14_21140 [CHR29_04685] | -
MOPS transport via ABC system | ATP [cytosol] + H2O [cytosol] + MOPS [extracellular space] → ADP [cytosol] + Phosphate [cytosol] + H+ [cytosol] + MOPS [cytosol] | several | 3.6.3.- | (G_PA14_02330 [CHR29_01135] and G_PA14_02340 [CHR29_01140]) or (G_PA14_34770 [CHR29_00675] and G_PA14_34780 [CHR29_00680] and G_PA14_34790 [CHR29_00685]) or (G_PA14_19570 [CHR29_01325] and G_PA14_19580 [CHR29_01330]) | -
Alginate production outer membrane protein | Acetylated Alginate [cytosol] ⇌ Acetylated Alginate [extracellular space] | several | - | G_PA14_18510 [CHR29_23030] | -
rJB00285 | cis-2-Decenoic acid [cytosol] → cis-2-Decenoic acid [extracellular space] | several | - | - | -
L-methionine R-oxide transport via ABC system | ATP [cytosol] + H2O [cytosol] + L-methionine - R-oxide [extracellular space] → ADP [cytosol] + Phosphate [cytosol] + H+ [cytosol] + L-methionine - R-oxide [cytosol] | several | - | G_PA14_34260 [CHR29_01220] and G_PA14_34270 [CHR29_01225] and G_PA14_34280 [CHR29_01230] | -
THMtpp | H+ [periplasm] + Thiamin [periplasm] ⇌ H+ [cytosol] + Thiamin [cytosol] | several | - | G_PA14_05790 [CHR29_18115] or G_PA14_06230 [CHR29_09235] | -
THMPPtex | Thiamine diphosphate [extracellular space] ⇌ Thiamine diphosphate [cytosol] | several | - | - | -
NADH16pp_q9 | 4 H+ [cytosol] + NADH [cytosol] + Ubiquinone-9 [cytosol] → NAD+ [cytosol] + 3 H+ [periplasm] + Ubiquinol-9 [cytosol] | several | 1.6.5.3 | G_PA14_30020 [CHR29_18495] and G_PA14_30010 [CHR29_18500] and G_PA14_29990 [CHR29_18505] and G_PA14_29980 [CHR29_18510] and G_PA14_29970 [CHR29_18515] and G_PA14_29940 [CHR29_18520] and G_PA14_29930 [CHR29_18525] and G_PA14_29920 [CHR29_18530] and G_PA14_29900 [CHR29_18535] and G_PA14_29890 [CHR29_18540] and G_PA14_29880 [CHR29_18545] and G_PA14_29860 [CHR29_18550] and G_PA14_29850 [CHR29_18555] | -
BTDD_SStex | (2S,3S)-Butane-2,3-diol [extracellular space] ⇌ (2S,3S)-Butane-2,3-diol [periplasm] | several | - | - | -
BTDDtpp_SS | (2S,3S)-Butane-2,3-diol [periplasm] ⇌ (2S,3S)-Butane-2,3-diol [cytosol] | several | - | - | -
BTDD_mesotex | Meso-2,3-Butanediol [extracellular space] ⇌ Meso-2,3-Butanediol [periplasm] | several | - | - | -
BTDDtpp_meso | Meso-2,3-Butanediol [periplasm] ⇌ Meso-2,3-Butanediol [cytosol] | several | - | - | -
Citrate-Mg2+:H+ symporter | H+ [periplasm] + Citrate [periplasm] + Magnesium [periplasm] → H+ [cytosol] + Citrate [cytosol] + Magnesium [cytosol] | several | - | G_PA14_72170 [CHR29_00505] | -
L-asparagine transport in via proton symport | H+ [extracellular space] + L-Asparagine [extracellular space] ⇌ H+ [cytosol] + L-Asparagine [cytosol] | several | - | G_PA14_04210 [CHR29_02010] | -
DODECtex | n-Dodecane [extracellular space] ⇌ n-Dodecane [periplasm] | several | - | - | -
DODECtpp | n-Dodecane [periplasm] ⇌ n-Dodecane [cytosol] | several | - | - | -
TETDECtex | n-Tetradecane [extracellular space] ⇌ n-Tetradecane [periplasm] | several | - | - | -
TETDECtpp | n-Tetradecane [periplasm] ⇌ n-Tetradecane [cytosol] | several | - | - | -
HEXDECtex | n-Hexadecane [extracellular space] ⇌ n-Hexadecane [periplasm] | several | - | - | -
HEXDECtpp | n-Hexadecane [periplasm] ⇌ n-Hexadecane [cytosol] | several | - | - | -
ACGLUtex | N-Acetyl-L-glutamate [extracellular space] ⇌ N-Acetyl-L-glutamate [periplasm] | several | - | - | -
ACGLUtpp | N-Acetyl-L-glutamate [periplasm] ⇌ N-Acetyl-L-glutamate [cytosol] | several | - | - | -
PYOH2tex | reduced pyocyanin [cytosol] → reduced pyocyanin [extracellular space] | several | - | - | -
PYOtex | pyocyanin [extracellular space] → pyocyanin [cytosol] | several | - | - | -
PCAtex | phenazine-1-carboxylic acid [extracellular space] → phenazine-1-carboxylic acid [cytosol] | several | - | - | -
PCAH2tex | reduced phenazine-1-carboxylic acid [cytosol] → reduced phenazine-1-carboxylic acid [extracellular space] | several | - | - | -
TYMtpp | Tyramine [periplasm] ⇌ Tyramine [cytosol] | several | - | - | -
CIO3pp_q8 | 0.5 O2 [cytosol] + 3 H+ [cytosol] + Ubiquinol-8 [cytosol] → H2O [cytosol] + 3 H+ [periplasm] + Ubiquinone-8 [cytosol] | several | 1.10.3.- | G_PA14_13030 [CHR29_23400] and G_PA14_13040 [CHR29_23395] | - Closed in the default model.
CIO3pp_q9 | 0.5 O2 [cytosol] + 3 H+ [cytosol] + Ubiquinol-9 [cytosol] → H2O [cytosol] + 3 H+ [periplasm] + Ubiquinone-9 [cytosol] | several | 1.10.3.- | G_PA14_13030 [CHR29_23400] and G_PA14_13040 [CHR29_23395] | - Closed in the default model.
Transport of 23dhbzs (to cytosol) | 2,3-dihydroxybenzoylserine [periplasm] → 2,3-dihydroxybenzoylserine [cytosol] | several | - | - | -
rJB00271 | 2 H+ [cytosol] + 2 Ferricytochrome c [cytosol] + Ubiquinol-9 [cytosol] ⇌ 2 H+ [periplasm] + 2 Ferrocytochrome c [cytosol] + Ubiquinone-9 [cytosol] | several | 1.10.2.2 | G_PA14_57570 [CHR29_22870] and G_PA14_57560 [CHR29_22865] and G_PA14_57540 [CHR29_22860] | -
CYTCBB4pp_1 | 0.5 O2 [cytosol] + 4 H+ [cytosol] + 2 Ferrocytochrome c [cytosol] → H2O [cytosol] + 4 H+ [periplasm] + 2 Ferricytochrome c [cytosol] | several | 1.9.3.1 | G_PA14_44360 [CHR29_19085] and G_PA14_44390 [CHR29_19105] and G_PA14_44350 [CHR29_19100] and G_PA14_44370 [CHR29_19095] and G_PA14_72460 [CHR29_00395] | - Closed in the default model.
CYTCBB4pp_2 | 0.5 O2 [cytosol] + 4 H+ [cytosol] + 2 Ferrocytochrome c [cytosol] → H2O [cytosol] + 4 H+ [periplasm] + 2 Ferricytochrome c [cytosol] | several | 1.9.3.1 | G_PA14_44360 [CHR29_19085] and G_PA14_44390 [CHR29_19105] and G_PA14_44350 [CHR29_19100] and G_PA14_44340 [CHR29_19070] and G_PA14_72460 [CHR29_00395] | - Closed in the default model.
CYTCAA6pp | 0.5 O2 [cytosol] + 6 H+ [cytosol] + 2 Ferrocytochrome c [cytosol] → H2O [cytosol] + 6 H+ [periplasm] + 2 Ferricytochrome c [cytosol] | several | 1.9.3.1 | G_PA14_01290 [CHR29_00275] and G_PA14_01300 [CHR29_00280] and G_PA14_01310 [CHR29_00285] and G_PA14_01320 [CHR29_00290] and G_PA14_72460 [CHR29_00395] | - Closed in the default model.

Genes: G_PA14_72340, G_PA14_14100, G_PA14_22350, G_PA14_27920, G_PA14_67270, G_PA14_67280, G_PA14_67300, G_PA14_58440, G_PA14_58450, G_PA14_58470, G_PA14_58490, G_PA14_57570, G_PA14_57560, G_PA14_57540, G_PA14_21160, G_PA14_21175, G_PA14_21150, G_PA14_21140, G_PA14_02330, G_PA14_02340, G_PA14_34770, G_PA14_34780, G_PA14_34790, G_PA14_19570, G_PA14_19580, G_PA14_18510, G_PA14_34260, G_PA14_34270, G_PA14_34280, G_PA14_05790, G_PA14_06230, G_PA14_30020, G_PA14_30010, G_PA14_29990, G_PA14_29980, G_PA14_29970, G_PA14_29940, G_PA14_29930, G_PA14_29920, G_PA14_29900, G_PA14_29890, G_PA14_29880, G_PA14_29860, G_PA14_29850, G_PA14_72170, G_PA14_04210, G_PA14_44360, G_PA14_44390, G_PA14_44350, G_PA14_44370, G_PA14_72460, G_PA14_44340, G_PA14_01290, G_PA14_01300, G_PA14_01310, G_PA14_01320, G_PA14_13030, G_PA14_13040

Subsystem: Transport